Terpenoid backbone biosynthesis in Bacteroides uniformis CL03T00C23
Subsystem of AGORA2 Bacteroides uniformis CL03T00C23, a genome-scale metabolic model of Bacteroides uniformis CL03T00C23, version 2.01. It holds 16 reactions and 17 genes.

reaction | equation | compartment | EC | gene rule | PMID
1-deoxy-D-xylulose 5-phosphate synthase | Glyceraldehyde 3-phosphate + H+ + Pyruvate -> CO2 + 1-deoxy-D-xylulose 5-phosphate | cytosol | 4.1.3.37 | 997889.3.2312.peg or 997889.3.2672.peg | -
1-deoxy-D-xylulose reductoisomerase, reversible | 1-deoxy-D-xylulose 5-phosphate + H+ + NADPH <-> 2-C-methyl-D-erythritol 4-phosphate + NADP+ | cytosol | 1.1.1.267 | HMPREF1072_RS03100 or QWU49_RS18565 | -
2-C-methyl-D-erythritol 4-phosphate cytidylyltransferase | 2-C-methyl-D-erythritol 4-phosphate + CTP + H+ -> 4-(cytidine 5-diphospho)-2-C-methyl-D-erythritol + Diphosphate | cytosol | 2.7.7.60 | WP_005833354.1 or HMPREF1072_RS04230 | -
4-(cytidine 5-diphospho)-2-C-methyl-D-erythritol kinase | 4-(cytidine 5-diphospho)-2-C-methyl-D-erythritol + ATP -> 2-phospho-4-(cytidine 5-diphospho)-2-C-methyl-D-erythritol + ADP + H+ | cytosol | 2.7.1.148 | HMPREF1072_RS19340 | -
2-C-methyl-D-erythritol 2,4-cyclodiphosphate synthase | 2-phospho-4-(cytidine 5-diphospho)-2-C-methyl-D-erythritol -> 2-C-methyl-D-erythritol 2,4-cyclodiphosphate + CMP | cytosol | 4.6.1.12 | HMPREF1072_RS04485 or WP_005833434.1 | -
2C-methyl-D-erythritol 2,4 cyclodiphosphate dehydratase | 2-C-methyl-D-erythritol 2,4-cyclodiphosphate + NADH -> 1-hydroxy-2-methyl-2-(E)-butenyl 4-diphosphate + H2O + NAD+ | cytosol | 1.17.7.1 | HMPREF1072_RS08300 | -
1-hydroxy-2-methyl-2-(E)-butenyl 4-diphosphate reductase (dmpp) | 1-hydroxy-2-methyl-2-(E)-butenyl 4-diphosphate + H+ + NADH -> Dimethylallyl diphosphate + H2O + NAD+ | cytosol | 1.17.1.2 | HMPREF1072_RS03410 or WP_005833117.1 | -
4-hydroxy-3-methylbut-2-enyl diphosphate reductase (NADP), reversible | 1-hydroxy-2-methyl-2-(E)-butenyl 4-diphosphate + H+ + NADPH <-> Dimethylallyl diphosphate + H2O + NADP+ | cytosol | 1.17.1.2 | HMPREF1072_RS03410 or WP_005833117.1 | -
dimethylallyl-diphosphate:leachianone-G 2-dimethylallyltransferase | Dimethylallyl diphosphate + Leachianone G <-> Diphosphate + Sophoraflavanone G | cytosol | - | HMPREF1072_RS12115 or HMPREF1072_RS11550 | -
dimethylallyl-diphosphate:naringenin 8-dimethylallyltransferase | Dimethylallyl diphosphate + Naringenin <-> Flavaprenin + Diphosphate | cytosol | - | HMPREF1072_RS11435 or HMPREF1072_RS03220 | -
1-hydroxy-2-methyl-2-(E)-butenyl 4-diphosphate reductase (ipdp) | 1-hydroxy-2-methyl-2-(E)-butenyl 4-diphosphate + H+ + NADH -> H2O + Isopentenyl diphosphate + NAD+ | cytosol | 1.17.1.2 | WP_005833117.1 or HMPREF1072_RS03410 | -
all-trans-Heptaprenyltransferase | all-trans-Heptaprenyl diphosphate + Isopentenyl diphosphate -> all-trans-Octaprenyl diphosphate + Diphosphate | cytosol | 2.5.1.90 | - | -
trans-hexaprenyltranstransferase | all-trans-Hexaprenyl diphosphate + Isopentenyl diphosphate -> all-trans-Heptaprenyl diphosphate + Diphosphate | cytosol | 2.5.1.30 | - | -
Hexaprenyl-pyrophosphate-synthase | Farnesyl diphosphate + 3 Isopentenyl diphosphate -> all-trans-Hexaprenyl diphosphate + 3 Diphosphate | cytosol | 2.5.1.83 | - | -
isopentenyl-diphosphateNAD(P)+ oxidoreductase | 1-hydroxy-2-methyl-2-(E)-butenyl 4-diphosphate + H+ + NADPH -> H2O + Isopentenyl diphosphate + NADP+ | cytosol | 1.17.1.2 | HMPREF1072_RS03410 or WP_005833117.1 | -
S-prenyl-L-cysteine:oxygen oxidoreductase | H2O + O2 + Prenyl-L-cysteine -> L-cysteine + Hydrogen peroxide + Prenal | cytosol | - | WP_034522775.1 | -

Genes: HMPREF1072_RS19340, HMPREF1072_RS03410, WP_005833117.1, HMPREF1072_RS03100, QWU49_RS18565, 997889.3.2312.peg, 997889.3.2672.peg, HMPREF1072_RS12115, HMPREF1072_RS11550, HMPREF1072_RS08300, HMPREF1072_RS04485, WP_005833434.1, WP_005833354.1, HMPREF1072_RS04230, HMPREF1072_RS11435, HMPREF1072_RS03220, WP_034522775.1